AGORA 1.03 Staphylococcus haemolyticus JCSC1435: Squalene and cholesterol synthesis
Organism: Staphylococcus haemolyticus JCSC1435
6 reactions and 8 genes.

1. Hydroxymethylglutaryl CoA reductase (ir)
   2 H+ + Hydroxymethylglutaryl-CoA + 2 NADH -> CoA + (R)-mevalonate + 2 NAD+  (cytosol)
   Genes: g.652.peg.2356

2. Mevalonate Kinase (ATP) Cytosol
   ATP + (R)-mevalonate -> (R)-5-phosphonatomevalonate(3-) + ADP + H+  (cytosol)
   Genes: g.652.peg.1665 or g.652.peg.2071

3. Phosphomevalonate Kinase, Cytosol
   (R)-5-phosphonatomevalonate(3-) + ATP -> (R)-5-Diphosphomevalonate + ADP  (cytosol)
   Genes: g.652.peg.1362

4. Diphosphomevalonate Decarboxylase, Cytosol
   (R)-5-Diphosphomevalonate + ATP -> ADP + CO2 + Isopentenyl diphosphate + phosphate  (cytosol)
   Genes: g.652.peg.1472

5. Isopentenyl-Diphosphate D-Isomerase, EC 5.3.3.2
   Isopentenyl diphosphate <-> Dimethylallyl diphosphate  (cytosol)
   Genes: g.652.peg.1548 or g.652.peg.2185

6. Hydroxymethylglutaryl CoA synthase, EC 2.3.3.10
   CoA + H+ + Hydroxymethylglutaryl-CoA <-> Acetoacetyl-CoA + Acetyl-CoA + H2O  (cytosol)
   Genes: g.652.peg.2253

Genes: g.652.peg.1472, g.652.peg.2356, g.652.peg.2253, g.652.peg.1548, g.652.peg.2185, g.652.peg.1665, g.652.peg.2071, g.652.peg.1362